2-methylketone biosynthesis in an organism or community that the file does not name
Subsystem of soybeangeorge (diCenzo-Lab/011_2023_Soybean_FBA), a genome-scale metabolic model of an organism or community that the file does not name. It holds 3 reactions and 6 genes.
The model file names no subsystems; reactions are grouped by the subsystem or pathway that their identifiers have in BiGG, VMH, KEGG or MetaCyc, so a group may be only a fragment of its pathway.

1. 3-Oxododecanoate carboxy-lyase (R_3-OXOLAURATE-DECARBOXYLASE-RXN_c)
   H+ + 3-oxo-dodecanoate => CO2 + 2-undecanone  (cytosol)
   Genes: GN7V-50403 or GN7V-63004 or GN7V-47730 or GN7V-64844 or GN7V-65718 or GN7V-66981

2. 3-oxo-myristate decarboxylase (R_RXN-11669_c)
   H+ + 3-oxo-myristate => CO2 + 2-tridecanone  (cytosol)
   Genes: GN7V-50403 or GN7V-63004 or GN7V-47730 or GN7V-64844 or GN7V-65718 or GN7V-66981

3. 3-oxo-palmitate decarboxylase (R_RXN-15283_c)
   H+ + 3-oxo-palmitate => CO2 + 2-pentadecanone  (cytosol)
   Genes: GN7V-50403 or GN7V-63004 or GN7V-47730 or GN7V-64844 or GN7V-65718 or GN7V-66981

Genes: GN7V-50403, GN7V-63004, GN7V-47730, GN7V-64844, GN7V-65718, GN7V-66981